Organism: Rattus norvegicus
Category: Metabolic

Reactions:
1. NADH + Dihydroxyacetone phosphate + Hydrogen Ion => NAD + Glycerol 3-phosphate; enzyme: Glycerol-3-phosphate dehydrogenase [NAD(+)], cytoplasmic (Gpd1l)
2. Myristoleoyl-CoA + Glycerol 3-phosphate => Coenzyme A + LPA(14:1(9Z)/0:0); enzyme: Glycerol-3-phosphate acyltransferase 2, mitochondrial (Gpat2)
3. Transport: LPA(14:1(9Z)/0:0) [Mitochondrial Outer Membrane] => LPA(14:1(9Z)/0:0) [Endoplasmic Reticulum Membrane]
4. Linoleoyl-CoA + LPA(14:1(9Z)/0:0) => Coenzyme A + PA(14:1(9Z)/18:2(9Z,12Z)); enzyme: 1-acylglycerol-3-phosphate O-acyltransferase 1
5. Water + PA(14:1(9Z)/18:2(9Z,12Z)) => DG(14:1(9Z)/18:2(9Z,12Z)/0:0) + Phosphate; enzyme: Lipin 2
6. DG(14:1(9Z)/18:2(9Z,12Z)/0:0) + Meadoyl-CoA => Coenzyme A + TG(14:1(9Z)/18:2(9Z,12Z)/20:3(5Z,8Z,11Z)); enzyme: Diacylglycerol O-acyltransferase (Dgat1)

Linked pathways:
Glycolysis via Dihydroxyacetone phosphate

Proteins:
Glycerol-3-phosphate dehydrogenase [NAD(+)] (Gpd1l, D3ZAP9); Glycerol-3-phosphate acyltransferase 2, mitochondrial (Gpat2, D3ZI76); 1-acylglycerol-3-phosphate O-acyltransferase 1; Lipin 2; Diacylglycerol O-acyltransferase 1 (Dgat1, Q9ERM3)

Metabolites:
Coenzyme A; DG(14:1(9Z)/18:2(9Z,12Z)/0:0); Dihydroxyacetone phosphate; Glycerol 3-phosphate; Hydrogen Ion; LPA(14:1(9Z)/0:0); Linoleoyl-CoA; Meadoyl-CoA; Myristoleoyl-CoA; NAD; NADH; PA(14:1(9Z)/18:2(9Z,12Z)); Phosphate; TG(14:1(9Z)/18:2(9Z,12Z)/20:3(5Z,8Z,11Z)); Water

Summary:
A triglyceride (TG, triacylglycerol, TAG, or triacylglyceride) is an ester derived from glycerol and three fatty acids. Triglycerides are the main constituents of body fat in humans and other animals, as well as vegetable fat. They are also present in the blood to enable the bidirectional transference of adipose fat and blood glucose from the liver, and are a major component of human skin oils (Wikipedia). De novo biosynthesis of triglycerides is also known as the phosphatidic acid pathway, and it is mainly associated with the liver and adipose tissue. All membrane-localized enzymes are coloured dark green in the image. First, dihydroxyacetone phosphate (or glycerone phosphate) from glycolysis is used by the cytosolic enzyme glycerol-3-phosphate dehydrogenase [NAD(+)] to synthesize sn-glycerol 3-phosphate. Second, the mitochondrial outer membrane enzyme glycerol-3-phosphate acyltransferase esterifies an acyl-group to the sn-1 position of sn-glycerol 3-phosphate to form 1-acyl-sn-glycerol 3-phosphate (lysophosphatidic acid or LPA). The next three steps are localized to the endoplasmic reticulum membrane. The enzyme 1-acyl-sn-glycerol-3-phosphate acyltransferase converts LPA into phosphatidic acid (1,2-diacyl-sn-glycerol 3-phosphate) by esterifying an acyl-group to the sn-2 position of the glycerol backbone. Next, magnesium-dependent phosphatidate phosphatase catalyzes the conversion of phosphatidic acid into diacylglycerol. Last, the enzyme diacylglycerol O-acyltransferase synthesizes triacylglycerol from diacylglycerol and a fatty acyl-CoA.

Pathway: De Novo Triacylglycerol Biosynthesis TG(14:1(9Z)/18:2(9Z,12Z)/20:3(5Z,8Z,11Z)) (SMP0088532, PW089551)